# Lipoic acid metabolism - Heyndrickxia coagulans DSM 1 = ATCC 7050
KEGG pathway bcoa00785
Organism: Heyndrickxia coagulans DSM 1 = ATCC 7050 (Prokaryotes > Bacteria > Bacilli > Heyndrickxia)
Genes are placed on KEGG's reference pathway by orthology. The organism may not use every step.
Class: Metabolism > Metabolism of cofactors and vitamins

Pyruvate oxidation, pyruvate => acetyl-CoA (module M00307, complete in this genome)
1) Pyruvate + Thiamin diphosphate => 2-(alpha-Hydroxyethyl)thiamine diphosphate. Pyruvate + Thiamin diphosphate <=> 2-(alpha-Hydroxyethyl)thiamine diphosphate + CO2 (R00014, EC 1.2.4.1). Catalysed by pyruvate dehydrogenase E1 component subunit alpha: pdhA (BF29_6); pyruvate dehydrogenase E1 component subunit beta: pdhB (BF29_7).
2) 2-(alpha-Hydroxyethyl)thiamine diphosphate + Enzyme N6-(lipoyl)lysine <=> [Dihydrolipoyllysine-residue acetyltransferase] S-acetyldihydrolipoyllysine + Thiamin diphosphate (R03270, EC 1.2.4.1). Catalysed by pyruvate dehydrogenase E1 component subunit alpha: pdhA; pyruvate dehydrogenase E1 component subunit beta: pdhB.
3) [Dihydrolipoyllysine-residue acetyltransferase] S-acetyldihydrolipoyllysine => Acetyl-CoA + Enzyme N6-(dihydrolipoyl)lysine. Acetyl-CoA + Enzyme N6-(dihydrolipoyl)lysine <=> CoA + [Dihydrolipoyllysine-residue acetyltransferase] S-acetyldihydrolipoyllysine (R02569, EC 2.3.1.12). Catalysed by pyruvate dehydrogenase E2 component (dihydrolipoyllysine-residue acetyltransferase): BF29_426, pdhC (BF29_8).
  Alternative to steps 1-3: Pyruvate => Acetyl-CoA. Pyruvate + CoA + NAD+ <=> Acetyl-CoA + CO2 + NADH + H+ (R00209, EC 1.2.1.104). Catalysed by pyruvate dehydrogenase E1 component subunit alpha: pdhA; pyruvate dehydrogenase E1 component subunit beta: pdhB; dihydrolipoyl dehydrogenase: lpdA (BF29_427), lpdA (BF29_694), lpdA (BF29_9); pyruvate dehydrogenase E2 component (dihydrolipoyllysine-residue acetyltransferase): BF29_426, pdhC.
4) Enzyme N6-(dihydrolipoyl)lysine <=> Enzyme N6-(lipoyl)lysine. Enzyme N6-(dihydrolipoyl)lysine + NAD+ <=> Enzyme N6-(lipoyl)lysine + NADH + H+ (R07618, EC 1.8.1.4). Catalysed by dihydrolipoyl dehydrogenase: lpdA.

Glycine cleavage system (module M00621, complete in this genome)
1) Glycine + Lipoylprotein <=> [Protein]-S8-aminomethyldihydrolipoyllysine + CO2 (R03425, EC 1.4.4.2). Catalysed by glycine cleavage system P protein (glycine dehydrogenase) subunit 1: BF29_736; glycine cleavage system P protein (glycine dehydrogenase) subunit 2: BF29_735.
2) [Protein]-S8-aminomethyldihydrolipoyllysine + Tetrahydrofolate <=> Dihydrolipoylprotein + 5,10-Methylenetetrahydrofolate + Ammonia (R04125, EC 2.1.2.10). Catalysed by glycine cleavage system T protein (aminomethyltransferase): gcvT (BF29_737).
3) Dihydrolipoylprotein <=> Lipoylprotein. Dihydrolipoylprotein + NAD+ <=> Lipoylprotein + NADH + H+ (R03815, EC 1.8.1.4). Catalysed by dihydrolipoyl dehydrogenase: lpdA.
4) From the substrate of step 2: Glycine + Tetrahydrofolate => Ammonia + 5,10-Methylenetetrahydrofolate. Glycine + Tetrahydrofolate + NAD+ <=> 5,10-Methylenetetrahydrofolate + Ammonia + CO2 + NADH + H+ (R01221, EC 1.4.1.27). Catalysed by glycine cleavage system P protein (glycine dehydrogenase) subunit 1: BF29_736; glycine cleavage system P protein (glycine dehydrogenase) subunit 2: BF29_735; dihydrolipoyl dehydrogenase: lpdA; glycine cleavage system T protein (aminomethyltransferase): gcvT; glycine cleavage system H protein: gcvH (BF29_1303).

Lipoic acid biosynthesis, animals and bacteria, octanoyl-ACP => dihydrolipoyl-H => dihydrolipoyl-E2 (module M00883, complete in this genome)
1) Octanoyl-[acp] => [Glycine cleavage system H]-N6-octanoyl-L-lysine. Octanoyl-[acp] + Glycine cleavage system H <=> [Glycine cleavage system H]-N6-octanoyl-L-lysine + Acyl-carrier protein (R12428, EC 2.3.1.181). Catalysed by lipoyl(octanoyl) transferase: BF29_733.
2) [Glycine cleavage system H]-N6-octanoyl-L-lysine => Dihydrolipoylprotein. [Glycine cleavage system H]-N6-octanoyl-L-lysine + [Fe-S] cluster scaffold protein carrying a [4Fe-4S]2+ cluster + 2 S-Adenosyl-L-methionine + 2 Reduced [2Fe-2S] ferredoxin + 8 H+ <=> Dihydrolipoylprotein + [Fe-S] cluster scaffold protein + 2 Hydrogen sulfide + 4 Fe2+ + 2 L-Methionine + 2 5'-Deoxyadenosine + 2 Oxidized [2Fe-2S] ferredoxin (R12424, EC 2.8.1.8). Catalysed by lipoyl synthase: lipA (BF29_1291).
3) Dihydrolipoylprotein => Enzyme N6-(dihydrolipoyl)lysine. Dihydrolipoylprotein + Lipoyl-carrier protein E2 <=> Glycine cleavage system H + Enzyme N6-(dihydrolipoyl)lysine (R12432, EC 2.3.1.204). Catalysed by lipoyl-[GcvH]:protein N-lipoyltransferase: BF29_2108.

Further reactions
  [Lipoyl-carrier protein E2]-N6-octanoyl-L-lysine => Enzyme N6-(dihydrolipoyl)lysine. [Lipoyl-carrier protein E2]-N6-octanoyl-L-lysine + [Fe-S] cluster scaffold protein carrying a [4Fe-4S]2+ cluster + 2 S-Adenosyl-L-methionine + 2 Reduced [2Fe-2S] ferredoxin + 8 H+ <=> Enzyme N6-(dihydrolipoyl)lysine + [Fe-S] cluster scaffold protein + 2 Hydrogen sulfide + 4 Fe2+ + 2 L-Methionine + 2 5'-Deoxyadenosine + 2 Oxidized [2Fe-2S] ferredoxin (R12423, EC 2.8.1.8). Catalysed by lipoyl synthase: lipA.
  Links Enzyme N6-(dihydrolipoyl)lysine + 2-Methylpropanoyl-CoA and [Dihydrolipoyllysine-residue (2-methylpropanoyl)transferase] S-(2-methylpropanoyl)dihydrolipoyllysine. 2-Methylpropanoyl-CoA + Enzyme N6-(dihydrolipoyl)lysine <=> CoA + [Dihydrolipoyllysine-residue (2-methylpropanoyl)transferase] S-(2-methylpropanoyl)dihydrolipoyllysine (R02662, EC 2.3.1.168). Catalysed by 2-oxoisovalerate dehydrogenase E2 component (dihydrolipoyl transacylase): BF29_691.
  Links Enzyme N6-(dihydrolipoyl)lysine + (S)-2-Methylbutanoyl-CoA and [Dihydrolipoyllysine-residue (2-methylpropanoyl)transferase] S-(2-methylbutanoyl)dihydrolipoyllysine. (S)-2-Methylbutanoyl-CoA + Enzyme N6-(dihydrolipoyl)lysine <=> CoA + [Dihydrolipoyllysine-residue (2-methylpropanoyl)transferase] S-(2-methylbutanoyl)dihydrolipoyllysine (R03174, EC 2.3.1.168). Catalysed by 2-oxoisovalerate dehydrogenase E2 component (dihydrolipoyl transacylase): BF29_691.
  Links Enzyme N6-(dihydrolipoyl)lysine + 3-Methylbutanoyl-CoA and [Dihydrolipoyllysine-residue (2-methylpropanoyl)transferase] S-(3-methylbutanoyl)dihydrolipoyllysine. 3-Methylbutanoyl-CoA + Enzyme N6-(dihydrolipoyl)lysine <=> CoA + [Dihydrolipoyllysine-residue (2-methylpropanoyl)transferase] S-(3-methylbutanoyl)dihydrolipoyllysine (R04097, EC 2.3.1.168). Catalysed by 2-oxoisovalerate dehydrogenase E2 component (dihydrolipoyl transacylase): BF29_691.
  2-Oxoglutarate + Thiamin diphosphate => 3-Carboxy-1-hydroxypropyl-ThPP. 2-Oxoglutarate + Thiamin diphosphate <=> 3-Carboxy-1-hydroxypropyl-ThPP + CO2 (R00621, EC 1.2.4.2). Catalysed by 2-oxoglutarate dehydrogenase E1 component: sucA (BF29_301).
  3-Carboxy-1-hydroxypropyl-ThPP + Enzyme N6-(lipoyl)lysine <=> [Dihydrolipoyllysine-residue succinyltransferase] S-succinyldihydrolipoyllysine + Thiamin diphosphate (R03316, EC 1.2.4.2). Catalysed by 2-oxoglutarate dehydrogenase E1 component: sucA.
  Links Thiamin diphosphate + 3-Methyl-2-oxobutanoic acid and 2-Methyl-1-hydroxypropyl-ThPP. 3-Methyl-2-oxobutanoic acid + Thiamin diphosphate <=> 2-Methyl-1-hydroxypropyl-ThPP + CO2 (R07599, EC 1.2.4.4). Catalysed by 2-oxoisovalerate dehydrogenase E1 component subunit alpha: bfmBAA (BF29_693); 2-oxoisovalerate dehydrogenase E1 component subunit beta: bfmBAB (BF29_692).
  Links 2-Methyl-1-hydroxypropyl-ThPP + Enzyme N6-(lipoyl)lysine and Thiamin diphosphate + [Dihydrolipoyllysine-residue (2-methylpropanoyl)transferase] S-(2-methylpropanoyl)dihydrolipoyllysine. 2-Methyl-1-hydroxypropyl-ThPP + Enzyme N6-(lipoyl)lysine <=> [Dihydrolipoyllysine-residue (2-methylpropanoyl)transferase] S-(2-methylpropanoyl)dihydrolipoyllysine + Thiamin diphosphate (R07600, EC 1.2.4.4). Catalysed by 2-oxoisovalerate dehydrogenase E1 component subunit alpha: bfmBAA; 2-oxoisovalerate dehydrogenase E1 component subunit beta: bfmBAB.
  Links Thiamin diphosphate + 4-Methyl-2-oxopentanoate and 3-Methyl-1-hydroxybutyl-ThPP. 4-Methyl-2-oxopentanoate + Thiamin diphosphate <=> 3-Methyl-1-hydroxybutyl-ThPP + CO2 (R07601, EC 1.2.4.4). Catalysed by 2-oxoisovalerate dehydrogenase E1 component subunit alpha: bfmBAA; 2-oxoisovalerate dehydrogenase E1 component subunit beta: bfmBAB.
  Links 3-Methyl-1-hydroxybutyl-ThPP + Enzyme N6-(lipoyl)lysine and Thiamin diphosphate + [Dihydrolipoyllysine-residue (2-methylpropanoyl)transferase] S-(3-methylbutanoyl)dihydrolipoyllysine. 3-Methyl-1-hydroxybutyl-ThPP + Enzyme N6-(lipoyl)lysine <=> [Dihydrolipoyllysine-residue (2-methylpropanoyl)transferase] S-(3-methylbutanoyl)dihydrolipoyllysine + Thiamin diphosphate (R07602, EC 1.2.4.4). Catalysed by 2-oxoisovalerate dehydrogenase E1 component subunit alpha: bfmBAA; 2-oxoisovalerate dehydrogenase E1 component subunit beta: bfmBAB.
  Links Thiamin diphosphate + (S)-3-Methyl-2-oxopentanoic acid and 2-Methyl-1-hydroxybutyl-ThPP. (S)-3-Methyl-2-oxopentanoic acid + Thiamin diphosphate <=> 2-Methyl-1-hydroxybutyl-ThPP + CO2 (R07603, EC 1.2.4.4). Catalysed by 2-oxoisovalerate dehydrogenase E1 component subunit alpha: bfmBAA; 2-oxoisovalerate dehydrogenase E1 component subunit beta: bfmBAB.
  Links 2-Methyl-1-hydroxybutyl-ThPP + Enzyme N6-(lipoyl)lysine and Thiamin diphosphate + [Dihydrolipoyllysine-residue (2-methylpropanoyl)transferase] S-(2-methylbutanoyl)dihydrolipoyllysine. 2-Methyl-1-hydroxybutyl-ThPP + Enzyme N6-(lipoyl)lysine <=> [Dihydrolipoyllysine-residue (2-methylpropanoyl)transferase] S-(2-methylbutanoyl)dihydrolipoyllysine + Thiamin diphosphate (R07604, EC 1.2.4.4). Catalysed by 2-oxoisovalerate dehydrogenase E1 component subunit alpha: bfmBAA; 2-oxoisovalerate dehydrogenase E1 component subunit beta: bfmBAB.
  [Dihydrolipoyllysine-residue succinyltransferase] S-glutaryldihydrolipoyllysine => Enzyme N6-(dihydrolipoyl)lysine + Glutaryl-CoA. Glutaryl-CoA + Enzyme N6-(dihydrolipoyl)lysine <=> CoA + [Dihydrolipoyllysine-residue succinyltransferase] S-glutaryldihydrolipoyllysine (R02571, EC 2.3.1.61). Catalysed by 2-oxoglutarate dehydrogenase E2 component (dihydrolipoamide succinyltransferase): sucB (BF29_302).
  [Dihydrolipoyllysine-residue succinyltransferase] S-succinyldihydrolipoyllysine => Succinyl-CoA + Enzyme N6-(dihydrolipoyl)lysine. Succinyl-CoA + Enzyme N6-(dihydrolipoyl)lysine <=> CoA + [Dihydrolipoyllysine-residue succinyltransferase] S-succinyldihydrolipoyllysine (R02570, EC 2.3.1.61). Catalysed by 2-oxoglutarate dehydrogenase E2 component (dihydrolipoamide succinyltransferase): sucB.
  (R)-Lipoate => Lipoyl-AMP. ATP + (R)-Lipoate <=> Diphosphate + Lipoyl-AMP (R07770, EC 6.3.1.20). Catalysed by lipoate---protein ligase: BF29_3320.
  Octanoic acid => [Lipoyl-carrier protein E2]-N6-octanoyl-L-lysine. ATP + Octanoic acid + Lipoyl-carrier protein E2 <=> [Lipoyl-carrier protein E2]-N6-octanoyl-L-lysine + AMP + Diphosphate (R12429, EC 6.3.1.20). Catalysed by lipoate---protein ligase: BF29_3320.
  (R)-Lipoate => Lipoylprotein. ATP + (R)-Lipoate + Glycine cleavage system H <=> Lipoylprotein + AMP + Diphosphate (R12433, EC 6.3.1.20). Catalysed by lipoate---protein ligase: BF29_3320.
  Dihydrolipoate => Dihydrolipoyl-AMP. ATP + Dihydrolipoate <=> Dihydrolipoyl-AMP + Diphosphate (R12434). Catalysed by lipoate---protein ligase: BF29_3320.
  (R)-Lipoate => Enzyme N6-(lipoyl)lysine. ATP + (R)-Lipoate + Lipoyl-carrier protein E2 <=> Enzyme N6-(lipoyl)lysine + AMP + Diphosphate (R12449, EC 6.3.1.20). Catalysed by lipoate---protein ligase: BF29_3320.

Modules complete in this genome
  Glycine cleavage system (M00621)
  Pyruvate oxidation, pyruvate => acetyl-CoA (M00307)
  Lipoic acid biosynthesis, animals and bacteria, octanoyl-ACP => dihydrolipoyl-H => dihydrolipoyl-E2 (M00883)
